Lipopolysaccharide Biosynthesis / Recycling in Psychromonas ingrahamii 37
Subsystem of KBase model GCF_000015285.1, a genome-scale metabolic model of Psychromonas ingrahamii 37. It holds 10 reactions and 1 gene.
The model file names no subsystems; reactions are grouped by the subsystem or pathway that their identifiers have in BiGG, VMH, KEGG or MetaCyc, so a group may be only a fragment of its pathway.

reaction | equation | compartment | EC | gene rule | PMID
rxn08708_c0: LPS heptose kinase I (LPS core synthesis) | ATP + heptosyl-heptosyl-kdo2-lipidA => ADP + 4 H+ + phospho-heptosyl-heptosyl-kdo2-lipidA | cytosol | - | - | -
rxn08712_c0: heptosyltransferase III (LPS core synthesis) | ADP-L-glycero-D-manno-heptose + phospho-heptosyl-heptosyl-kdo2-lipidA <=> ADP + heptosyl-phospho-heptosyl-heptosyl-kdo2-lipidA | cytosol | - | PING_RS18805 | -
rxn08709_c0: LPS heptose kinase II (LPS core synthesis) | ATP + heptosyl-phospho-heptosyl-heptosyl-kdo2-lipidA => ADP + H+ + phospho-heptosyl-phospho-heptosyl-heptosyl-kdo2-lipidA | cytosol | - | - | -
rxn08954_c0: 3-deoxy-D-manno-octulosonic acid transferase III (LPS core biosynthesis) | CMP-KDO + phospho-heptosyl-phospho-heptosyl-heptosyl-kdo2-lipidA => CMP + H+ + kdo-phospho-heptosyl-phospho-heptosyl-heptosyl-kdo2-lipidA | cytosol | - | - | -
rxn09225_c0: rhamnosyltransferase I (LPS core biosynthesis) | 4 H+ + dTDP-rhamnose + kdo-phospho-heptosyl-phospho-heptosyl-heptosyl-kdo2-lipidA => dTDP + inner core oligosaccharide lipid A | cytosol | - | - | -
rxn08618_c0: glucosyltransferase I (LPS core synthesis) | UDP-glucose + inner core oligosaccharide lipid A => UDP + 4 H+ + glucosyl-inner core oligosaccharide lipid A | cytosol | - | - | -
rxn08583_c0: galactosyltransferase I (LPS core synthesis) | UDP-glucose + glucosyl-inner core oligosaccharide lipid A => UDP + galactosyl-glucosyl-inner core oligosaccharide lipid A | cytosol | - | - | -
rxn08619_c0: glucosyltransferase II (LPS core synthesis) | UDP-glucose + galactosyl-glucosyl-inner core oligosaccharide lipid A => UDP + glucosyl-galactosyl-glucosyl-inner core oligosaccharide lipid A | cytosol | - | - | -
rxn08620_c0: glucosyltransferase III (LPS core synthesis) | UDP-glucose + glucosyl-galactosyl-glucosyl-inner core oligosaccharide lipid A => UDP + glucosyl-glucosyl-galactosyl-glucosyl-inner core oligosaccharide lipid A | cytosol | - | - | -
rxn08713_c0: heptosyltransferase IV (LPS core synthesis) | ADP-L-glycero-D-manno-heptose + glucosyl-glucosyl-galactosyl-glucosyl-inner core oligosaccharide lipid A => ADP + core oligosaccharide lipid A | cytosol | - | - | -